Sesquiterpenoid and triterpenoid biosynthesis in an organism or community that the file does not name
Subsystem of workspaceWorkingMsiModel25Aug (franciscozorrilla/Chalmers-iGEM2018), a genome-scale metabolic model of an organism or community that the file does not name. It holds 3 reactions and 2 genes.

1. squalene synthase (r_1012), EC 2.5.1.21
   2 farnesyl diphosphate + H+ + NADPH -> 2 diphosphate + NADP(+) + squalene  (system)
   Genes: KQC43388.1
   Note: Reaction included by getModelFromHomology

2. squalene epoxidase (NAD) (r_1010), EC 1.14.14.17
   H+ + NADH + oxygen + squalene -> (S)-2,3-epoxysqualene + H2O + NAD  (system)
   Genes: KQC43721.1
   Note: Reaction included by getModelFromHomology

3. squalene epoxidase (NADP) (r_1011), EC 1.14.14.17
   H+ + NADPH + oxygen + squalene -> (S)-2,3-epoxysqualene + H2O + NADP(+)  (system)
   Genes: KQC43721.1
   Note: Reaction included by getModelFromHomology

Genes: KQC43721.1, KQC43388.1